38347.3 (emmamglass/PATHGENN): Inositol phosphate metabolism
Organism: Leptospira interrogans serovar Hardjo-prajitno
6 reactions and 9 genes.
The model file names no subsystems; reactions are grouped by the subsystem or pathway that their identifiers have in BiGG, VMH, KEGG or MetaCyc, so a group may be only a fragment of its pathway.
Gene identifiers with a prefix, such as lwl:FHG68_08390, appear to be sequence matches in KEGG and can belong to other species.

- Inositol 1-phosphate + H2O => L-Inositol + Phosphate in the cytosol. 1D-myo-Inositol 1-phosphate phosphohydrolase (EC 3.1.3.25), encoded by lwl:FHG68_08390 or lil:LA_0229 or lil:LA_2315 or lil:LA_0033.
- Inositol 4-phosphate + H2O => Phosphate + L-Inositol in the cytosol. 1D-myo-Inositol 4-phosphate phosphohydrolase (EC 3.1.3.25), encoded by lwl:FHG68_08390 or lil:LA_0229 or lil:LA_2315 or lil:LA_0033.
- scyllo-Inositol + NAD <=> 2-Inosose + NADH + H+ in the cytosol. Scyllo-Inositol:Nad+ Oxidoreductase (EC 1.1.1.-, 1.1.1.370), encoded by lbj:LBJ_1125 or thf:MA03_04635.
- NADP + scyllo-Inositol <=> NADPH + H+ + 2-Inosose in the cytosol. scyllo-inositol:NADP+ oxidoreductase (EC 1.1.1.-, 1.1.1.371), encoded by pel:SAR11G3_00092.
- (+)-chiro-inositol + NAD <=> (2R,3R,4S,5S,6R)-2,3,4,5,6-pentahydroxycyclohexanone + NADH + H+ in the cytosol. D-Chiro-Inositol:Nad+ Oxidoreductase (EC 1.1.1.18, 1.1.1.369), encoded by lgn:ABM34_10260.
- Phytate + H2O <=> Inositol 1,2,4,5,6-pentakisphosphate + Phosphate in the cytosol. Myo-Inositol-Hexaphosphate 3-Phosphohydrolase (EC 3.1.3.62, 3.1.3.8), encoded by arth:C3B78_09960.